One subsystem of 1234380.3 (emmamglass/PATHGENN), a genome-scale metabolic model of Cutibacterium acnes C1: 3 reactions and 7 genes.
The model file names no subsystems; reactions are grouped by the subsystem or pathway that their identifiers have in BiGG, VMH, KEGG or MetaCyc, so a group may be only a fragment of its pathway.
The model names genes by KEGG entries, such as pacc:PAC1_11655. These are probably homologs, not this organism's own genes.

1. ALAR, EC 5.1.1.1
   L-Alanine <=> D-Alanine  (cytosol)
   Genes: pacc:PAC1_11655 or rrs:RoseRS_2559 or thp:BG95_05855

2. D-Alanine:poly(ribitol phosphate) ligase (AMP-forming), EC 6.1.1.13
   D-Alanine + (Ribitol phosphate)n + ATP <=> O-D-Alanyl-poly(ribitol phosphate) + PPi + AMP + H+  (cytosol)
   Genes: tcu:Tcur_1885 or pacc:PAC1_06745

3. ALAALAr, EC 6.3.2.4
   ATP + 2 D-Alanine => ADP + Phosphate + H+ + Ala-Ala  (cytosol)
   Genes: pac:PPA1359 or pax:TIA2EST36_11435

Genes: tcu:Tcur_1885, pacc:PAC1_06745, pac:PPA1359, pax:TIA2EST36_11435, pacc:PAC1_11655, rrs:RoseRS_2559, thp:BG95_05855

Subsystem: D-Alanine metabolism